Limonene and pinene degradation in Listeria monocytogenes serotype 4b str. 81-0592
Subsystem of 1196160.3 (emmamglass/PATHGENN), a genome-scale metabolic model of Listeria monocytogenes serotype 4b str. 81-0592. It holds 6 reactions and 5 genes.
The model file names no subsystems; reactions are grouped by the subsystem or pathway that their identifiers have in BiGG, VMH, KEGG or MetaCyc, so a group may be only a fragment of its pathway.
Identifiers like dsu:Dsui_1821 are KEGG genes, often of other species, which seem to stand in for this genome's matching genes.

1. limonene,NADPH:oxygen oxidoreductase (rxn16230_c), EC 1.14.13.107
   (+)-Limonene + NADPH + O2 + H+ => Limonene oxide + H2O + NADP  (cytosol)
   Genes: mthn:4412656_02907

2. (S)-limonene,NADH:oxygen oxidoreductase (rxn16222_c), EC 1.14.13.107
   Limonene + NADH + O2 + H+ => (4S)-Limonene-1,2-epoxide + H2O + NAD  (cytosol)
   Genes: mthn:4412656_02907

3. Limonene 1,2-Monooxygenase (rxn04264_c), EC 1.14.13.107
   NADH + O2 + H+ + (+)-Limonene => H2O + NAD + Limonene oxide  (cytosol)
   Genes: mthn:4412656_02907

4. (S)-limonene,NADPH:oxygen oxidoreductase (rxn16226_c), EC 1.14.13.107
   NADPH + O2 + H+ + Limonene => H2O + NADP + (4S)-Limonene-1,2-epoxide  (cytosol)
   Genes: mthn:4412656_02907

5. 4-isopropenyl-7-methyloxepan-2-one lactonohydrolase (rxn14136_c), EC 3.1.1.83
   (4S,7R)-4-Isopropenyl-7-methyl-2-oxo-oxepanone + H2O => (3S)-6-Hydroxy-3-isopropenyl-heptanoate + H+  (cytosol)
   Genes: dsu:Dsui_1821 or brc:BCCGELA001_30945 or lmoi:VV02_16325

6. Perillyl-alcohol:NAD+ oxidoreductase (rxn02772_c), EC 1.1.1.144
   Perillyl alcohol + NAD <=> Perillaldehyde + NADH + H+  (cytosol)
   Genes: ag:AAC25032

Genes: mthn:4412656_02907, dsu:Dsui_1821, brc:BCCGELA001_30945, lmoi:VV02_16325, ag:AAC25032